Fructose and mannose metabolism in Mycobacterium abscessus 5S 0708
Subsystem of AGORA2 Mycobacterium abscessus 5S 0708, a genome-scale metabolic model of Mycobacterium abscessus 5S 0708, version 2.01. It holds 6 reactions and 7 genes.
Reactions are grouped by the subsystem they have in other AGORA2 strains.

- D-Fructose 1-phosphate <=> Dihydroxyacetone phosphate + D-Glyceraldehyde in the cytoplasm. D-Fructose 1-Phosphate D-Glyceraldehyde-3-Phosphate-Lyase (EC 4.1.2.13), encoded by HJ89_RS08035. Rhea 30854; KEGG R02568; MetaNetX MNXR99460.
- D-Mannose 1-phosphate <=> D-Mannose 6-phosphate in the cytoplasm. Phosphomannomutase (EC 5.4.2.8), encoded by HJ89_RS11620. Rhea 11143; KEGG R01818; MetaNetX MNXR101729.
- D-Mannose 6-phosphate <=> D-Fructose 6-phosphate in the cytoplasm. Mannose-6-Phosphate Isomerase (EC 5.3.1.8), encoded by HJ89_RS11630. KEGG R01819; MetaNetX MNXR101382.
- D-Fructose 6-phosphate + phosphate => Acetyl phosphate + D-Erythrose 4-phosphate + H2O in the cytoplasm. D-Fructose-6-phosphate D-erythrose-4-phosphate-lyase (EC 4.1.2.22), encoded by HJ89_RS16260 or HJ89_RS16535. MetaNetX MNXR84793.
- NAD+ + D-glucitol => D-Fructose + H+ + NADH in the cytoplasm. D-Sorbitol Dehydrogenase (D-Fructose Producing) (EC 1.1.1.14, 1.1.1.15), encoded by HJ89_RS24380. KEGG R00875; MetaNetX MNXR104283.
- ATP + D-Fructose => ADP + D-Fructose 6-phosphate + H+ in the cytoplasm. Hexokinase (D-Fructose:ATP) (EC 2.7.1.1, 2.7.1.4), encoded by HJ89_RS25015. KEGG R00867; MetaNetX MNXR100614.

Genes: HJ89_RS16260, HJ89_RS16535, HJ89_RS08035, HJ89_RS25015, HJ89_RS11630, HJ89_RS11620, HJ89_RS24380